A KEGG organism pathway
Organism: Pseudomonas sp. UW4 (Prokaryotes > Bacteria > other Gammaproteobacteria > Pseudomonas)
Derived from the reference map by orthology, which does not show that the pathway is active here.

Reaction sequence 1:
1) D-Fructose 6-phosphate <=> D-Mannose 6-phosphate. D-Mannose 6-phosphate <=> D-Fructose 6-phosphate (R00772, EC 5.3.1.8). Catalysed by mannose-1-phosphate guanylyltransferase / mannose-6-phosphate isomerase: algA (PputUW4_04482), PputUW4_01528.
2) D-Mannose 6-phosphate <=> D-Mannose 1-phosphate (R01818, EC 5.4.2.8). Catalysed by phosphomannomutase / phosphoglucomutase: algC (PputUW4_05326).
3) D-Mannose 1-phosphate => GDP-mannose. GTP + D-Mannose 1-phosphate <=> Diphosphate + GDP-mannose (R00885, EC 2.7.7.13). Catalysed by mannose-1-phosphate guanylyltransferase / mannose-6-phosphate isomerase: algA, PputUW4_01528.

Reaction sequence 2:
1) GDP-mannose => GDP-4-dehydro-6-deoxy-D-mannose. GDP-mannose <=> GDP-4-dehydro-6-deoxy-D-mannose + H2O (R00888, EC 4.2.1.47). Catalysed by GDPmannose 4,6-dehydratase: gmd (PputUW4_01529).
2) GDP-4-dehydro-6-deoxy-D-mannose <=> GDP-6-deoxy-D-mannose. GDP-6-deoxy-D-mannose + NAD+ <=> GDP-4-dehydro-6-deoxy-D-mannose + NADH + H+ (R03397, EC 1.1.1.281). Catalysed by GDP-4-dehydro-6-deoxy-D-mannose reductase: PputUW4_01530. Alternatively: GDP-6-deoxy-D-mannose + NADP+ <=> GDP-4-dehydro-6-deoxy-D-mannose + NADPH + H+ (R03399, EC 1.1.1.281). Catalysed by GDP-4-dehydro-6-deoxy-D-mannose reductase: PputUW4_01530.

Further reactions:
D-Fructose => D-Fructose 6-phosphate. ATP + D-Fructose <=> ADP + D-Fructose 6-phosphate (R00760, EC 2.7.1.4). Catalysed by fructokinase: PputUW4_02513, PputUW4_03365.
D-Fructose 1,6-bisphosphate => D-Fructose 6-phosphate. D-Fructose 1,6-bisphosphate + H2O <=> D-Fructose 6-phosphate + Orthophosphate (R00762, EC 3.1.3.11). Catalysed by fructose-1,6-bisphosphatase I: fbp (PputUW4_00292).
D-Fructose 1,6-bisphosphate <=> D-Glyceraldehyde 3-phosphate. D-Fructose 1,6-bisphosphate <=> Glycerone phosphate + D-Glyceraldehyde 3-phosphate (R01068, EC 4.1.2.13). Catalysed by fructose-bisphosphate aldolase, class II: fba (PputUW4_05061).
D-Glyceraldehyde 3-phosphate <=> Glycerone phosphate (R01015, EC 5.3.1.1). Catalysed by triosephosphate isomerase (TIM): tpiA (PputUW4_00702).
D-Fructose 1-phosphate <=> Glycerone phosphate + D-Glyceraldehyde (R02568, EC 4.1.2.13). Catalysed by fructose-bisphosphate aldolase, class II: fba.
D-Fructose 1-phosphate => D-Fructose 1,6-bisphosphate. ATP + D-Fructose 1-phosphate <=> ADP + D-Fructose 1,6-bisphosphate (R13203, EC 2.7.1.56). Catalysed by 1-phosphofructokinase: fruK (PputUW4_00720).
D-Fructose => D-Fructose 1-phosphate. Protein N(pi)-phospho-L-histidine + D-Fructose <=> Protein histidine + D-Fructose 1-phosphate (R03232, EC 2.7.1.202). Catalysed by fructose PTS system EIIBC or EIIC component: fruA (PputUW4_00721).
GDP-mannose => GDP-D-mannuronate. GDP-mannose + H2O + 2 NAD+ <=> GDP-D-mannuronate + 2 NADH + 2 H+ (R00880, EC 1.1.1.132). Catalysed by GDP-mannose 6-dehydrogenase: algD (PputUW4_04471).
GDP-D-mannuronate => (beta-D-Mannuronate)n. GDP-D-mannuronate + (beta-D-Mannuronate)n <=> (beta-D-Mannuronate)n + GDP (R08692, EC 2.4.1.33). Catalysed by mannuronan synthase: alg8 (PputUW4_04472); mannuronan synthase: alg44 (PputUW4_04473).
(beta-D-Mannuronate)n <=> (Alginate)n (R08693, EC 5.1.3.37). Catalysed by mannuronan 5-epimerase: algG (PputUW4_04476).
(Alginate)n <=> Oligouronide with 4-deoxy-alpha-L-erythro-hex-4-enopyranuronosyl group (R03706, EC 4.2.2.3). Catalysed by poly(beta-D-mannuronate) lyase: algL (PputUW4_04478).
L-Rhamnonate => 2-Dehydro-3-deoxy-L-rhamnonate. L-Rhamnonate <=> 2-Dehydro-3-deoxy-L-rhamnonate + H2O (R03774, EC 4.2.1.90). Catalysed by L-rhamnonate dehydratase: PputUW4_03424.
2,4-Diketo-3-deoxy-L-fuconate => (S)-Lactate. 2,4-Diketo-3-deoxy-L-fuconate + H2O <=> (S)-Lactate + Pyruvate (R10691, EC 3.7.1.26). Catalysed by 2,4-didehydro-3-deoxy-L-rhamnonate hydrolase: PputUW4_02149.
L-Fuculose 1-phosphate => (S)-Lactaldehyde + Glycerone phosphate. L-Fuculose 1-phosphate <=> Glycerone phosphate + (S)-Lactaldehyde (R02262, EC 4.1.2.17). Catalysed by L-fuculose-phosphate aldolase: PputUW4_01242, PputUW4_01809.
L-Fucose => L-Fucono-1,5-lactone. L-Fucose + NAD+ <=> L-Fucono-1,5-lactone + NADH + H+ (R08926, EC 1.1.1.122). Catalysed by D-threo-aldose 1-dehydrogenase: PputUW4_01931.
D-Mannitol 1-phosphate <=> Mannitol. D-Mannitol 1-phosphate + H2O <=> Mannitol + Orthophosphate (R02167, EC 3.1.3.22). Catalysed by mannitol-1-/sugar-/sorbitol-6-phosphatase: PputUW4_01920.

Name of this pathway: Fructose and mannose metabolism - Pseudomonas sp. UW4
KEGG pathway ppuu00051
Class: Metabolism > Carbohydrate metabolism

Modules complete in this genome:
GDP-Man biosynthesis, Fru-6P => GDP-Man (M01000)
GDP-D-Rha biosynthesis, GDP-Man => GDP-D-Rha (M01018)
